output_orthofinder_from_UTI89 (PaulineGHG/aucomana): anaerobic energy metabolism (invertebrates, cytosol)
Organism: an organism or community that the file does not name
4 reactions and 13 genes.

1. alanine racemase 1
   L-alanine <-> D-alanine  (cytosol)
   Genes: (LF82_0074) or (LF82_0434)

2. putative aminotransferase
   L-aspartate + 2-oxoglutarate <-> oxaloacetate + L-glutamate  (cytosol)
   Genes: (LF82_3052) or (LF82_0174) or (LF82_3077) or (LF82_2801)

3. malate dehydrogenase
   (S)-malate + NAD+ <-> oxaloacetate + NADH + H+  (cytosol)
   Genes: (LF82_1386) or (LF82_2638) or (LF82_3339) or (LF82_1254) or (LF82_1284)

4. pyruvate kinase I
   H+ + phosphoenolpyruvate + ADP -> pyruvate + ATP  (cytosol)
   Genes: (LF82_1789) or (LF82_1790)

Genes: LF82_0074, LF82_0434, LF82_3052, LF82_0174, LF82_3077, LF82_2801, LF82_1386, LF82_2638, LF82_3339, LF82_1254, LF82_1284, LF82_1789, LF82_1790